Tyrosine metabolism in Aeromonas veronii AER397
Subsystem of AGORA2 Aeromonas veronii AER397, a genome-scale metabolic model of Aeromonas veronii AER397, version 2.01. It holds 10 reactions and 38 genes.

1. 3, 4-Dihydroxyphenylethyleneglycol:NAD+ Oxidoreductase (34DHOXPEGOX), EC 1.1.1.1
   3,4-Dihydroxymandelaldehyde + H+ + NADH <=> 3,4-Dihydroxyphenylethyleneglycol + NAD+  (cytosol)
   Genes: WP_005352785.1 or WP_005350423.1 or WP_005350286.1 or WP_005353194.1 or HMPREF1169_RS04955 or HMPREF1169_RS11530 or WP_005353207.1 or HMPREF1169_RS11690

2. Arogenate dehydrogenase (NAD+) (L_AROND), EC 1.3.1.43
   L-Arogenate + NAD+ <=> CO2 + NADH + L-tyrosine  (cytosol)
   Genes: 1073384.3.2265_10_23.peg

3. 2-iminoacetate synthase (2IMZS)
   S-Adenosyl-L-methionine + NADPH + L-tyrosine <=> 5-Deoxyadenosine + H+ + Iminoglycine + L-methionine + NADP+ + p-Cresol  (cytosol)
   Genes: 1073384.3.101.peg

4. Tyrosine Transaminase (TYRTA), EC 2.6.1.1, 2.6.1.5, 2.6.1.57, 2.6.1.9
   2-Oxoglutarate + L-tyrosine <=> 3-(4-hydroxyphenyl)pyruvate + L-glutamate  (cytosol)
   Genes: 1073384.3.1192_21.peg or 1073384.3.1221_16_21.peg or 1073384.3.1221_16_21.peg or 1073384.3.1847_20.peg or 1073384.3.2396_21.peg or 1073384.3.2983_21.peg or 1073384.3.83_21.peg

5. 4-Hydroxyphenylpyruvate:Oxygen Oxidoreductase (34HPPOR), EC 1.13.11.27
   3-(4-hydroxyphenyl)pyruvate + O2 => CO2 + homogentisate  (cytosol)
   Genes: (WP_005352890.1 or HMPREF1169_RS10885) or (HMPREF1169_RS10885 or WP_005352890.1)

6. Homogentisate:Oxygen 1, 2-Oxidoreductase (Decyclizing) (HGNTOR), EC 1.13.11.5
   homogentisate + O2 => 4-maleylacetoacetate + H+  (cytosol)
   Genes: WP_005352886.1 or HMPREF1169_RS10880

7. 3-Maleylpyruvate cis-trans-isomerase (MPTI)
   Maleylpyruvate <=> 3-Fumarylpyruvate  (cytosol)
   Genes: FOB40_RS20675 [WP_005347462.1] or WP_005351338.1 or WP_041980608.1

8. prephenate dehydrogenase (PPND), EC 1.3.1.12
   NAD+ + Prephenate => 3-(4-hydroxyphenyl)pyruvate + CO2 + NADH  (cytosol)
   Genes: 1073384.3.2265_10_23.peg

9. PrephenateNADP+ oxidoreductase(decarboxylating) (PPND2), EC 1.3.1.13
   NADP+ + Prephenate => 3-(4-hydroxyphenyl)pyruvate + CO2 + NADPH  (cytosol)
   Genes: HMPREF1169_RS11395

10. ATP:[protein]-L-tyrosine O-phosphotransferase (receptor-type) (PTPT)
   ATP + H+ + Protein tyrosine <=> Protein Tyrosine Phosphate + ADP  (cytosol)
   Genes: WP_005349250.1 or WP_033137194.1 or WP_005353538.1 or WP_005350864.1 or WP_005355773.1 or WP_041202685.1 or WP_005349898.1 or WP_005350127.1 or WP_005351961.1 or WP_005354457.1 or FOB40_RS07880 [WP_005353511.1] or WP_005355757.1 or FOB40_RS16215 [WP_005339828.1] or WP_005356357.1

Genes: 1073384.3.101.peg, WP_005352785.1, WP_005350423.1, WP_005350286.1, WP_005353194.1, HMPREF1169_RS04955, HMPREF1169_RS11530, WP_005353207.1, HMPREF1169_RS11690, WP_005352890.1, HMPREF1169_RS10885, WP_005352886.1, HMPREF1169_RS10880, 1073384.3.2265_10_23.peg, FOB40_RS20675, WP_005351338.1, WP_041980608.1, HMPREF1169_RS11395, WP_005349250.1, WP_033137194.1, WP_005353538.1, WP_005350864.1, WP_005355773.1, WP_041202685.1, WP_005349898.1, WP_005350127.1, WP_005351961.1, WP_005354457.1, FOB40_RS07880, WP_005355757.1, FOB40_RS16215, WP_005356357.1, 1073384.3.1192_21.peg, 1073384.3.1221_16_21.peg, 1073384.3.1847_20.peg, 1073384.3.2396_21.peg, 1073384.3.2983_21.peg, 1073384.3.83_21.peg